Valine, leucine and isoleucine biosynthesis in Bifidobacterium longum (strain NCC 2705)
Subsystem of Path2Models BMID000000140459, a genome-scale metabolic model of Bifidobacterium longum (strain NCC 2705). It holds 24 reactions and 22 genes.
The model assigns no subsystems; reactions are grouped by the KEGG pathway of their KEGG reaction, so a group may be only a fragment of its pathway. Arrows are two-way because the pipeline did not curate directions.

- H2O + citraconate(2-) <=> D-erythro-3-methylmalate(2-) in the intracellular. R03898 (EC 4.2.1.35), encoded by BL1262 or BL1263.
- NADH(2-) + CO(2) + 2-oxobutanoate <=> D-erythro-3-methylmalate(2-) + NAD(+) in the intracellular. (2R,3S)-3-methylmalate:NAD+ oxidoreductase (EC 1.1.1.85, 1.1.1.n5), encoded by BL1218.
- H(+) + NADH(2-) + (2S)-2-isopropyl-3-oxosuccinate(2-) <=> NAD(+) + (2R,3S)-3-isopropylmalate(2-) in the intracellular. 3-Isopropylmalate:NAD+ oxidoreductase (EC 1.1.1.85), encoded by BL1218 or MetaCyc_GI1E_887_MONOMER.
- (2R,3S)-3-isopropylmalate(2-) <=> 2-isopropylmaleate(2-) + H2O in the intracellular. 3-Isopropylmalate hydro-lyase (EC 4.2.1.33), encoded by BL1262 or BL1263 or MetaCyc_GI1E_1476_MONOMER or MetaCyc_GI1E_1477_MONOMER.
- (2S)-2-isopropylmalate(2-) <=> 2-isopropylmaleate(2-) + H2O in the intracellular. 2-Isopropylmalate hydro-lyase (EC 4.2.1.33), encoded by BL1262 or BL1263 or MetaCyc_GI1E_1476_MONOMER or MetaCyc_GI1E_1477_MONOMER.
- H(+) + NADH(2-) + NH4(+) + 4-methyl-2-oxopentanoate <=> L-leucine zwitterion + H2O + NAD(+) in the intracellular. L-leucine:NAD+ oxidoreductase (deaminating) (EC 1.4.1.9), encoded by BL0852.
- 4-methyl-2-oxopentanoate + L-glutamate <=> L-leucine zwitterion + 2-oxoglutarate in the intracellular. L-Leucine:2-oxoglutarate aminotransferase (EC 2.6.1.42, 2.6.1.6, 2.6.1.67), encoded by BL0852 or MetaCyc_GI1E_516_MONOMER.
- 3-methyl-2-oxobutanoate + L-glutamate <=> L-valine zwitterion + 2-oxoglutarate in the intracellular. L-Valine:2-oxoglutarate aminotransferase (EC 2.6.1.42, 2.6.1.6), encoded by BL0852 or BL0712 or MetaCyc_GI1E_516_MONOMER.
- 2-oxoglutarate + L-isoleucine zwitterion <=> (S)-3-methyl-2-oxovalerate + L-glutamate in the intracellular. L-Isoleucine:2-oxoglutarate aminotransferase (EC 2.6.1.42, 2.6.1.67), encoded by BL0852 or MetaCyc_GI1E_516_MONOMER.
- H2O + (S)-3-methyl-2-oxovalerate <=> (2R,3R)-2,3-dihydroxy-3-methylpentanoate in the intracellular. (R)-2,3-Dihydroxy-3-methylpentanoate hydro-lyase (EC 4.2.1.9), encoded by BL1788 or MetaCyc_GI1E_1773_MONOMER.
- H(+) + (R)-3-hydroxy-3-methyl-2-oxopentanoate + NADPH <=> (2R,3R)-2,3-dihydroxy-3-methylpentanoate + NADP(+) in the intracellular. (R)-2,3-Dihydroxy-3-methylpentanoate:NADP+ oxidoreductase (isomerizing) (EC 1.1.1.86), encoded by BL0530 or BL0531.
- H(+) + 3-hydroxy-3-methyl-2-oxobutanoate + NADPH <=> NADP(+) + 2,3-dihydroxy-3-methylbutanoate in the intracellular. (R)-2,3-Dihydroxy-3-methylbutanoate:NADP+ oxidoreductase (isomerizing) (EC 1.1.1.86), encoded by BL0530 or BL0531.
- 2,3-dihydroxy-3-methylbutanoate <=> H2O + 3-methyl-2-oxobutanoate in the intracellular. 2,3-Dihydroxy-3-methylbutanoate hydro-lyase (EC 4.2.1.9), encoded by BL1788 or MetaCyc_GI1E_1773_MONOMER.
- H2O + acetyl-CoA(4-) + 3-methyl-2-oxobutanoate <=> H(+) + CoA + (2S)-2-isopropylmalate(2-) in the intracellular. acetyl-CoA:3-methyl-2-oxobutanoate C-acetyltransferase (thioester-hydrolysing, carboxymethyl-forming) (EC 2.3.3.13, 4.1.3.12), encoded by BL0488 or MetaCyc_GI1E_1166_MONOMER.
- 3-methyl-2-oxobutanoate + L-alanine zwitterion <=> L-valine zwitterion + pyruvate in the intracellular. L-Valine:pyruvate aminotransferase (EC 2.6.1.66), encoded by BL0712 or BL0852.
- H(+) + 2-oxobutanoate + pyruvate <=> (S)-2-hydroxy-2-ethyl-3-oxobutanoate + CO(2) in the intracellular. pyruvate:2-oxobutanoate acetaldehydetransferase (decarboxylating) (EC 2.2.1.6, 4.1.3.18), encoded by BL0296 or BL0297 or MetaCyc_GI1E_974_MONOMER or MetaCyc_GI1E_975_MONOMER.
- (S)-2-hydroxy-2-ethyl-3-oxobutanoate <=> (R)-3-hydroxy-3-methyl-2-oxopentanoate in the intracellular. (S)-2-Aceto-2-hydroxybutanoate:NADP+ oxidoreductase (isomerizing) (EC 1.1.1.86, 5.4.99.3), encoded by BL0530 or BL0531.
- H(+) + 2 pyruvate <=> CO(2) + 2-acetyllactate in the intracellular. pyruvate:pyruvate acetaldehydetransferase (decarboxylating) (EC 2.2.1.6, 4.1.3.18), encoded by BL0296 or BL0297 or MetaCyc_GI1E_974_MONOMER or MetaCyc_GI1E_975_MONOMER.
- 3-hydroxy-3-methyl-2-oxobutanoate <=> 2-acetyllactate in the intracellular. 2-Acetolactate methylmutase (EC 1.1.1.86, 5.4.99.3), encoded by BL0530 or BL0531.
- H(+) + (2S)-2-isopropyl-3-oxosuccinate(2-) <=> CO(2) + 4-methyl-2-oxopentanoate in the intracellular. R01652 (EC 1.1.1.85), encoded by BL1218.
- H(+) + NADH(2-) + NH4(+) + 3-methyl-2-oxobutanoate <=> L-valine zwitterion + H2O + NAD(+) in the intracellular. L-Valine:NAD+ oxidoreductase(deaminating) (EC 1.4.1.23, 1.4.1.9), encoded by BL0712 or BL0852.
- H2O + L-isoleucine zwitterion + NAD(+) <=> H(+) + NADH(2-) + NH4(+) + (S)-3-methyl-2-oxovalerate in the intracellular. L-Isoleucine:NAD+ oxidoreductase(deaminating) (EC 1.4.1.9), encoded by BL0852.
- NH4(+) + 2-oxobutanoate <=> L-threonine zwitterion in the intracellular. L-threonine ammonia-lyase (2-oxobutanoate-forming) (EC 4.3.1.19), encoded by BL1527 or MetaCyc_GI1E_684_MONOMER or MetaCyc_GI1E_1371_MONOMER.
- H2O + citraconate(2-) <=> D-citramalate(2-) in the intracellular. (R)-2-Methylmalate hydro-lyase (EC 4.2.1.35), encoded by BL1262 or BL1263.